Riboflavin metabolism in Roseburia sp. CAG:303
Subsystem of 1262944.0 (lanl/friendlyNets), a genome-scale metabolic model of Roseburia sp. CAG:303. It holds 10 reactions and 5 genes.
The model file names no subsystems; reactions are grouped by the subsystem or pathway that their identifiers have in BiGG, VMH, KEGG or MetaCyc, so a group may be only a fragment of its pathway.

- D-Ribulose5-phosphate -> Formate + 3-4-dihydroxy-2-butanone4-phosphate + H+ in the cytosol. D-ribulose 5-phosphate formate-lyase (L-3,4-dihydroxybutan-2-one 4-phosphate-forming) (EC 4.1.99.12), encoded by CDE54864.1.
- 4--1-D-Ribitylamino-5-aminouracil + 3-4-dihydroxy-2-butanone4-phosphate -> 6-7-Dimethyl-8--1-D-ribityllumazine + 2 H2O + Phosphate + H+ in the cytosol. 5-amino-6-(D-ribitylamino)uracil butanedionetransferase (EC 2.5.1.78), encoded by CDE54863.1.
- H+ + 2 6-7-Dimethyl-8--1-D-ribityllumazine -> Riboflavin + 4--1-D-Ribitylamino-5-aminouracil in the cytosol. 6,7-Dimethyl-8-(1-D-ribityl)lumazine:6,7-dimethyl-8-(1-D-ribityl)lumazine 2,3-butanediyltransferase (EC 2.5.1.9), encoded by CDE54865.1.
- Riboflavin + ATP -> FMN + ADP + H+ in the cytosol. ATP:riboflavin 5'-phosphotransferase (EC 2.7.1.26), encoded by CDE54814.1.
- ATP + FMN -> PPi + FAD in the cytosol. ATP:FMN adenylyltransferase (EC 2.7.7.2), encoded by CDE54814.1.
- 3 H2O + GTP -> 2,5-Diamino-6-(5'-phosphoribosylamino)-4-pyrimidineone + PPi + Formate + 3 H+ in the cytosol. GTP 7,8-8,9-dihydrolase (diphosphate-forming) (EC 3.5.4.25), encoded by CDE54864.1.
- H2O + H+ + 2,5-Diamino-6-(5'-phosphoribosylamino)-4-pyrimidineone -> 5-Amino-6--5-phosphoribosylaminouracil + NH3 in the cytosol. 2,5-Diamino-6-hydroxy-4-(5-phosphoribosylamino)-pyrimidine 2-aminohydrolase (EC 3.5.4.26), encoded by CDE54866.1.
- 5-Amino-6--5-phosphoribitylaminouracil + NADP <-> NADPH + H+ + 5-Amino-6--5-phosphoribosylaminouracil in the cytosol. 5-amino-6-(5-phosphoribitylamino)uracil:NADP+ 1'-oxidoreductase (EC 1.1.1.193), encoded by CDE54866.1.
- NADH + H+ + 2,5-Diamino-6-(5'-phosphoribosylamino)-4-pyrimidineone -> NAD + 2,5-diamino-6-ribitylamino-4(3H)-pyrimidinone 5'-phosphate in the cytosol. 2,5-diamino-6-(5-phospho-D-ribitylamino)pyrimidin-4(3H)-one:NAD+ 1'-oxidoreductase (EC 1.1.1.302), no gene assigned.
- 2,5-diamino-6-ribitylamino-4(3H)-pyrimidinone 5'-phosphate + H2O + H+ -> NH3 + 5-Amino-6--5-phosphoribitylaminouracil in the cytosol. 2,5-diamino-6-ribitylamino-4(3H)-pyrimidinone 5'-phosphate deaminase (EC 3.5.4.-), encoded by CDE54866.1.